Starch and sucrose metabolism in an organism or community that the file does not name
Subsystem of BR_LR_Cellulose (itsamit/BovineGut), a genome-scale metabolic model of an organism or community that the file does not name. It holds 20 reactions and 24 genes.
The model file names no subsystems; reactions are grouped by the subsystem or pathway that their identifiers have in BiGG, VMH, KEGG or MetaCyc, so a group may be only a fragment of its pathway.

1. cellobiose glucohydrolase (rxn00020_c0br), EC 3.2.1.21
   CELB + H2O => 2 beta-D-Glucose  (c0br)
   Genes: fig|6666666.1104739.peg.1312 or fig|6666666.1104739.peg.1251 or fig|6666666.1104739.peg.1311 or fig|6666666.1104739.peg.1313 or fig|6666666.1104739.peg.1113 or fig|6666666.1104739.peg.1243

2. Maltodextrin glucosidase (maltotriose) (rxn05746_c0br), EC 2.4.1.8, 3.2.1.20
   H2O + Amylotriose <=> D-Glucose + Maltose  (c0br)
   Genes: fig|6666666.1104739.peg.1279

3. Amylomaltase (maltotetraose) (rxn08127_c0br), EC 2.4.1.25, 2.4.1.8, 3.2.1.20
   Maltose + Maltotetraose <=> D-Glucose + Maltopentaose  (c0br)
   Genes: fig|6666666.1104739.peg.1756 or fig|6666666.1104739.peg.962

4. Amylomaltase (maltopentaose) (rxn08128_c0br), EC 2.4.1.25, 2.4.1.8, 3.2.1.20
   Maltose + Maltopentaose <=> Maltohexaose + D-Glucose  (c0br)
   Genes: fig|6666666.1104739.peg.1756 or fig|6666666.1104739.peg.962

5. Amylomaltase (maltotriose) (rxn08126_c0br), EC 2.4.1.25, 2.4.1.8, 3.2.1.20
   Maltose + Amylotriose <=> D-Glucose + Maltotetraose  (c0br)
   Genes: fig|6666666.1104739.peg.962 or fig|6666666.1104739.peg.1756

6. alpha,alpha-Trehalose glucohydrolase (rxn00007_c0br), EC 3.2.1.28
   H2O + TRHL <=> 2 D-Glucose  (c0br)
   Genes: fig|6666666.1104739.peg.1742

7. maltose glucohydrolase (rxn00022_c0br), EC 3.2.1.20
   Maltose + H2O => 2 D-Glucose  (c0br)
   Genes: fig|6666666.1104739.peg.1279 or fig|6666666.1104739.peg.1558 or fig|6666666.1104739.peg.1755 or fig|6666666.1104739.peg.1557 or fig|6666666.1104739.peg.1719

8. Maltose alpha-D-glucosylmutase (rxn01134_c0br), EC 5.4.99.16
   Maltose <=> TRHL  (c0br)
   Genes: fig|6666666.1104739.peg.1757

9. cellobiose glucohydrolase (rxn00222_c0br), EC 3.2.1.21, 3.2.1.74
   H2O + CELB => 2 D-Glucose  (c0br)
   Genes: fig|6666666.1104739.peg.1313 or fig|6666666.1104739.peg.1113 or fig|6666666.1104739.peg.1312 or fig|6666666.1104739.peg.1311 or fig|6666666.1104739.peg.1251

10. sucrose phosphate alpha D glucosyltransferase (rxn00577_c0br), EC 2.4.1.7
   Phosphate + Sucrose <=> D-Fructose + Glucose-1-phosphate  (c0br)
   Genes: fig|6666666.1104739.peg.1863

11. ATP alpha D glucose 1 phosphate adenylyltransferase (rxn00695_c0br), EC 2.7.7.27
   Glucose-1-phosphate + ATP <=> ADPglucose + PPi  (c0br)
   Genes: (fig|6666666.1104739.peg.188) and unknown gene

12. ATP alpha D glucose 1 phosphate adenylyltransferase (rxn00695_c0lr), EC 2.7.7.27
   Glucose-1-phosphate + ATP <=> ADPglucose + PPi  (c0lr)
   Genes: (fig|6666666.1104740.peg.981) and (fig|6666666.1104740.peg.982)

13. alpha,alpha-Trehalose:orthophosphate beta-D-glucosyltransferase (rxn01966_c0lr), EC 2.4.1.64
   TRHL + Phosphate <=> beta-D-Glucose 1-phosphate + D-Glucose  (c0lr)
   Genes: unknown gene and (fig|6666666.1104740.peg.332)

14. Maltose phosphate 1 beta D glucosyltransferase (rxn01132_c0lr), EC 2.4.1.8
   Phosphate + Maltose <=> D-Glucose + beta-D-Glucose 1-phosphate  (c0lr)
   Genes: unknown gene and (fig|6666666.1104740.peg.332)

15. Maltodextrin glucosidase (maltotriose) (rxn05746_c0lr), EC 2.4.1.8, 3.2.1.20
   Amylotriose + H2O <=> D-Glucose + Maltose  (c0lr)
   Genes: fig|6666666.1104740.peg.168

16. maltose glucohydrolase (rxn00022_c0lr), EC 3.2.1.20
   Maltose + H2O => 2 D-Glucose  (c0lr)
   Genes: fig|6666666.1104740.peg.168

17. beta-D-Glucose 1-phosphate 1,6-phosphomutase (rxn01967_c0lr), EC 5.4.2.6
   beta-D-Glucose 1-phosphate <=> beta-D-Glucose 6-phosphate  (c0lr)
   Genes: fig|6666666.1104740.peg.331 or fig|6666666.1104740.peg.331

18. cellobiose glucohydrolase (rxn00020_c0lr), EC 3.2.1.21
   CELB + H2O => 2 beta-D-Glucose  (c0lr)
   Genes: fig|6666666.1104740.peg.377

19. 3 phospho D glyceroyl phosphate alpha D glucose 1 phosphate 6 phosphotransferase (rxn01215_c0lr), EC 2.7.1.106
   H+ + Glucose-1-phosphate + 1,3-Bisphospho-D-glycerate <=> alpha-D-glucose-1,6-biphosphate + 3-Phosphoglycerate  (c0lr)
   Genes: fig|6666666.1104740.peg.810

20. cellobiose glucohydrolase (rxn00222_c0lr), EC 3.2.1.21, 3.2.1.74
   H2O + CELB => 2 D-Glucose  (c0lr)
   Genes: fig|6666666.1104740.peg.377

Genes: fig|6666666.1104739.peg.1279, fig|6666666.1104739.peg.1558, fig|6666666.1104739.peg.1755, fig|6666666.1104739.peg.1557, fig|6666666.1104739.peg.1719, fig|6666666.1104739.peg.1756, fig|6666666.1104739.peg.962, fig|6666666.1104739.peg.1757, fig|6666666.1104739.peg.188, fig|6666666.1104739.peg.1312, fig|6666666.1104739.peg.1251, fig|6666666.1104739.peg.1311, fig|6666666.1104739.peg.1313, fig|6666666.1104739.peg.1113, fig|6666666.1104739.peg.1243, fig|6666666.1104739.peg.1742, fig|6666666.1104739.peg.1863, fig|6666666.1104740.peg.168, fig|6666666.1104740.peg.981, fig|6666666.1104740.peg.982, fig|6666666.1104740.peg.332, fig|6666666.1104740.peg.377, fig|6666666.1104740.peg.810, fig|6666666.1104740.peg.331